Valine, leucine and isoleucine degradation in an organism or community that the file does not name
Subsystem of P3_B5 (Mvgnu/glyclact), a genome-scale metabolic model of an organism or community that the file does not name. It holds 6 reactions and 11 genes.
The model file names no subsystems; reactions are grouped by the subsystem or pathway that their identifiers have in BiGG, VMH, KEGG or MetaCyc, so a group may be only a fragment of its pathway.

- Trans-2-Methylbut-2-enoyl-CoA + H2O → (S)-3-Hydroxy-2-methylbutyryl-CoA in the cytosol. 2 Methylprop 2 enoyl CoA  2 Methylbut 2 enoyl CoA (EC 4.2.1.17), encoded by LMKPPEFF_00004 or LMKPPEFF_01310.
- (S)-3-Hydroxy-2-methylbutyryl-CoA + NAD+ ⇌ 2-Methyl-3-acetoacetyl-CoA + H+ + NADH in the cytosol. 3 hydroxyacyl CoA dehydrogenase  2 Methylacetoacetyl CoA (EC 1.1.1.178, 1.1.1.35), encoded by LMKPPEFF_04712 or LMKPPEFF_04844.
- 2-Methyl-3-acetoacetyl-CoA + CoA → Acetyl-CoA + Propanoyl-CoA in the cytosol. 2-Methylacetyl-CoA thiolase (EC 2.3.1.16, 2.3.1.9), encoded by LMKPPEFF_00556 or LMKPPEFF_04845.
- 4-Methyl-2-oxopentanoate + CoA + NAD+ ⇌ CO2 + Isovaleryl-CoA + NADH in the cytosol. 2-oxoisovalerate dehydrogenase (acylating; 4-methyl-2-oxopentaoate) (EC 1.2.1.25), encoded by LMKPPEFF_01393 or (LMKPPEFF_00414 and LMKPPEFF_00415 and LMKPPEFF_00416 and LMKPPEFF_00417).
- 3-Methyl-2-oxobutanoate + CoA + NAD+ → CO2 + Isobutyryl-CoA + NADH in the cytosol. 2-oxoisovalerate dehydrogenase (acylating; 3-methyl-2-oxobutanoate) (EC 1.2.1.25), encoded by LMKPPEFF_01393 or (LMKPPEFF_00414 and LMKPPEFF_00415 and LMKPPEFF_00416 and LMKPPEFF_00417).
- (S)-3-Methyl-2-oxopentanoate + CoA + NAD+ → 2-Methylbutanoyl-CoA + CO2 + NADH in the cytosol. 2-oxoisovalerate dehydrogenase (acylating; 3-methyl-2-oxopentanoate) (EC 1.2.1.25), encoded by LMKPPEFF_01393 or (LMKPPEFF_00414 and LMKPPEFF_00415 and LMKPPEFF_00416 and LMKPPEFF_00417).

Genes: LMKPPEFF_00004, LMKPPEFF_01310, LMKPPEFF_04712, LMKPPEFF_04844, LMKPPEFF_00556, LMKPPEFF_04845, LMKPPEFF_01393, LMKPPEFF_00414, LMKPPEFF_00415, LMKPPEFF_00416, LMKPPEFF_00417